One subsystem of AGORA2 Escherichia coli KTE86, a genome-scale metabolic model of Escherichia coli KTE86, version 2.01: 15 reactions and 23 genes.

1. Erythrose 4-phosphate dehydrogenase, EC 1.2.1.72
   D-Erythrose 4-phosphate + H2O + NAD+ <-> 4-Phospho-D-erythronate + 2 H+ + NADH  (cytosol)
   Genes: 1182691.3.1729.peg
   MetaNetX MNXR1822

2. Erythronate 4-phosphate (4per) dehydrogenase, EC 1.1.1.290
   4-Phospho-D-erythronate + NAD+ <-> H+ + NADH + 2-Oxo-3-hydroxy-4-phosphobutanoate  (cytosol)
   Genes: 1182691.3.1338_4.peg or 1182691.3.2735_3.peg or 1182691.3.3236_4.peg
   MetaNetX MNXR4160

3. O-Phospho-4-hydroxy-L-threonine:2-oxoglutarate aminotransferase, EC 2.6.1.52
   L-glutamate + 2-Oxo-3-hydroxy-4-phosphobutanoate <-> 2-Oxoglutarate + O-Phospho-4-hydroxy-L-threonine  (cytosol)
   Genes: 1182691.3.1111.peg
   MetaNetX MNXR32039

4. 4-Hydroxy-L-threonine synthase, EC 4.2.3.1
   H2O + O-Phospho-4-hydroxy-L-threonine -> 4-Hydroxy-L-threonine + phosphate  (cytosol)
   Genes: WP_000781073.1 or A1W5_RS22665
   MetaNetX MNXR239

5. NAD-dependent threonine 4-phosphate dehydrogenase, EC 1.1.1.262
   NAD+ + O-Phospho-4-hydroxy-L-threonine <-> 2-Amino-3-oxo-4-phosphonooxybutyrate + H+ + NADH  (cytosol)
   Genes: 1182691.3.210_6.peg or 1182691.3.889_7.peg
   MetaNetX MNXR85368

6. 4-hydroxythreonine-4-phosphate dehydrogenase, EC 1.1.1.262
   2-Amino-3-oxo-4-phosphonooxybutyrate + H+ -> 3-Amino-2-oxopropyl phosphate + CO2  (cytosol)
   Genes: A1W5_RS19140 or WP_001059573.1 or A1W5_RS22425
   MetaNetX MNXR85587

7. pyridoxine 5-phosphate synthase, EC 2.6.99.2
   3-Amino-2-oxopropyl phosphate + 1-deoxy-D-xylulose 5-phosphate -> 2 H2O + H+ + Pyridoxine 5-phosphate + phosphate  (cytosol)
   Genes: 1182691.3.2942.peg
   MetaNetX MNXR8716

8. Pyridoxine 5-Phosphate Oxidase, EC 1.4.3.5
   O2 + Pyridoxine 5-phosphate -> Hydrogen peroxide + Pyridoxal 5-phosphate  (cytosol)
   Genes: 1182691.3.1952.peg
   MetaNetX MNXR4138

9. Pyridoxal 5-Phosphate Phosphatase, EC 3.1.3.74
   H2O + Pyridoxal 5-phosphate -> phosphate + Pyridoxal  (cytosol)
   Genes: 1182691.3.961_16.peg
   Rhea 20536; KEGG R00173; MetaNetX MNXR103368

10. Pyridoxal Kinase, EC 2.7.1.35
   ATP + Pyridoxal -> ADP + H+ + Pyridoxal 5-phosphate  (cytosol)
   Genes: 1182691.3.1950_11.peg or 1182691.3.2815_11.peg
   Rhea 10227; KEGG R00174; MetaNetX MNXR103361

11. pyridoxine 5-phosphate oxidase (anaerboic, EC 1.4.3.5
   NAD+ + Pyridoxine 5-phosphate -> H+ + NADH + Pyridoxal 5-phosphate  (cytosol)

12. 4-(phosphonooxy)threonine:NAD oxidoreductase
   NAD+ + O-Phospho-4-hydroxy-L-threonine <-> 3-Amino-2-oxopropyl phosphate + CO2 + NADH  (cytosol)
   Genes: A1W5_RS22425 or WP_001059573.1 or A1W5_RS19140

13. Pyridoxamine Kinase, EC 2.7.1.35
   ATP + Pyridoxamine -> ADP + H+ + Pyridoxamine 5-phosphate  (cytosol)
   Genes: (A1W5_RS12520 or A1W5_RS08405 or WP_001350223.1) or (A1W5_RS22670 or WP_000241663.1)
   Rhea 25107; KEGG R02493; MetaNetX MNXR103357

14. Pyridoxamine 5-Phosphate Oxidase, EC 1.4.3.5
   H2O + O2 + Pyridoxamine 5-phosphate -> Hydrogen peroxide + Ammonium + Pyridoxal 5-phosphate  (cytosol)
   Genes: A1W5_RS12510
   MetaNetX MNXR84084

15. Pyridoxine Kinase, EC 2.7.1.35
   ATP + Pyridoxine -> ADP + H+ + Pyridoxine 5-phosphate  (cytosol)
   Genes: (A1W5_RS08405 or A1W5_RS12520 or WP_001350223.1) or (WP_000241663.1 or A1W5_RS22670)
   Rhea 25111; KEGG R01909; MetaNetX MNXR103362

Genes: WP_000781073.1, A1W5_RS22665, A1W5_RS19140, WP_001059573.1, A1W5_RS22425, 1182691.3.1729.peg, 1182691.3.1111.peg, 1182691.3.1952.peg, 1182691.3.2942.peg, 1182691.3.1338_4.peg, 1182691.3.2735_3.peg, 1182691.3.3236_4.peg, 1182691.3.210_6.peg, 1182691.3.889_7.peg, A1W5_RS12510, A1W5_RS12520, A1W5_RS08405, WP_001350223.1, A1W5_RS22670, WP_000241663.1, 1182691.3.1950_11.peg, 1182691.3.2815_11.peg, 1182691.3.961_16.peg

Subsystem: Vitamin B6 metabolism